# Biosynthesis of secondary metabolites - Malaciobacter marinus (part 1 of 2)
KEGG pathway amar01110
Organism: Malaciobacter marinus (Prokaryotes > Bacteria > Campylobacterota > Malaciobacter)
Projected from a reference pathway through KEGG orthologs, so not all of it need apply to this organism.
Class: Pathway map

Valine/isoleucine biosynthesis, pyruvate => valine / 2-oxobutanoate => isoleucine (module M00019, complete in this genome)
(1) Pyruvate <=> (S)-2-Acetolactate. (S)-2-Acetolactate + CO2 <=> 2 Pyruvate (R00226, EC 2.2.1.6). Catalysed by acetolactate synthase I/II/III large subunit: ilvI (AMRN_1445), als (AMRN_2395); acetolactate synthase I/III small subunit: ilvH (AMRN_1444).
(2) (S)-2-Acetolactate <=> 3-Hydroxy-3-methyl-2-oxobutanoic acid (R05071, EC 1.1.1.86). Catalysed by ketol-acid reductoisomerase: ilvC (AMRN_2493).
(3) 3-Hydroxy-3-methyl-2-oxobutanoic acid <=> (R)-2,3-Dihydroxy-3-methylbutanoate. (R)-2,3-Dihydroxy-3-methylbutanoate + NADP+ <=> 3-Hydroxy-3-methyl-2-oxobutanoic acid + NADPH + H+ (R04440, EC 1.1.1.86). Catalysed by ketol-acid reductoisomerase: ilvC.
* Alternative to steps 2-3: (S)-2-Acetolactate => (R)-2,3-Dihydroxy-3-methylbutanoate. (R)-2,3-Dihydroxy-3-methylbutanoate + NADP+ <=> (S)-2-Acetolactate + NADPH + H+ (R04439, EC 1.1.1.86). Catalysed by ketol-acid reductoisomerase: ilvC.
(4) (R)-2,3-Dihydroxy-3-methylbutanoate <=> 3-Methyl-2-oxobutanoic acid. (R)-2,3-Dihydroxy-3-methylbutanoate <=> 3-Methyl-2-oxobutanoic acid + H2O (R04441, EC 4.2.1.9). Catalysed by dihydroxy-acid dehydratase: ilvD (AMRN_2594).
(5) 3-Methyl-2-oxobutanoic acid <=> L-Valine. L-Valine + 2-Oxoglutarate <=> 3-Methyl-2-oxobutanoic acid + L-Glutamate (R01214, EC 2.6.1.42). Catalysed by branched-chain amino acid aminotransferase: ilvE (AMRN_0163).
(6) New starting compound: 2-Oxobutanoate <=> (S)-2-Aceto-2-hydroxybutanoate. Pyruvate + 2-Oxobutanoate <=> (S)-2-Aceto-2-hydroxybutanoate + CO2 (R08648, EC 2.2.1.6). Catalysed by acetolactate synthase I/II/III large subunit: ilvI, als; acetolactate synthase I/III small subunit: ilvH.
(7) (S)-2-Aceto-2-hydroxybutanoate <=> (R)-3-Hydroxy-3-methyl-2-oxopentanoate (R05069, EC 1.1.1.86). Catalysed by ketol-acid reductoisomerase: ilvC.
(8) (R)-3-Hydroxy-3-methyl-2-oxopentanoate <=> (R)-2,3-Dihydroxy-3-methylpentanoate. (R)-2,3-Dihydroxy-3-methylpentanoate + NADP+ <=> (R)-3-Hydroxy-3-methyl-2-oxopentanoate + NADPH + H+ (R05068, EC 1.1.1.86). Catalysed by ketol-acid reductoisomerase: ilvC.
(9) (R)-2,3-Dihydroxy-3-methylpentanoate <=> (S)-3-Methyl-2-oxopentanoic acid. (R)-2,3-Dihydroxy-3-methylpentanoate <=> (S)-3-Methyl-2-oxopentanoic acid + H2O (R05070, EC 4.2.1.9). Catalysed by dihydroxy-acid dehydratase: ilvD.
(10) (S)-3-Methyl-2-oxopentanoic acid <=> L-Isoleucine. L-Isoleucine + 2-Oxoglutarate <=> (S)-3-Methyl-2-oxopentanoic acid + L-Glutamate (R02199, EC 2.6.1.42). Catalysed by branched-chain amino acid aminotransferase: ilvE.

Histidine biosynthesis, PRPP => histidine (module M00026, complete in this genome)
(1) 5-Phospho-alpha-D-ribose 1-diphosphate <=> 1-(5-Phospho-D-ribosyl)-ATP. 1-(5-Phospho-D-ribosyl)-ATP + Diphosphate <=> ATP + 5-Phospho-alpha-D-ribose 1-diphosphate (R01071, EC 2.4.2.17). Catalysed by ATP phosphoribosyltransferase: hisG(S) (AMRN_0416).
(2) 1-(5-Phospho-D-ribosyl)-ATP <=> Phosphoribosyl-AMP. 1-(5-Phospho-D-ribosyl)-ATP + H2O <=> Phosphoribosyl-AMP + Diphosphate (R04035, EC 3.6.1.31). Catalysed by phosphoribosyl-AMP cyclohydrolase / phosphoribosyl-ATP pyrophosphohydrolase: hisIE (AMRN_0161).
(3) Phosphoribosyl-AMP <=> 5-(5-Phospho-D-ribosylaminoformimino)-1-(5-phosphoribosyl)-imidazole-4-carboxamide. Phosphoribosyl-AMP + H2O <=> 5-(5-Phospho-D-ribosylaminoformimino)-1-(5-phosphoribosyl)-imidazole-4-carboxamide (R04037, EC 3.5.4.19). Catalysed by phosphoribosyl-AMP cyclohydrolase / phosphoribosyl-ATP pyrophosphohydrolase: hisIE.
(4) 5-(5-Phospho-D-ribosylaminoformimino)-1-(5-phosphoribosyl)-imidazole-4-carboxamide <=> N-(5'-Phospho-D-1'-ribulosylformimino)-5-amino-1-(5''-phospho-D-ribosyl)-4-imidazolecarboxamide (R04640, EC 5.3.1.16). Catalysed by phosphoribosylformimino-5-aminoimidazole carboxamide ribotide isomerase: hisA (AMRN_0608).
(5) N-(5'-Phospho-D-1'-ribulosylformimino)-5-amino-1-(5''-phospho-D-ribosyl)-4-imidazolecarboxamide <=> D-erythro-1-(Imidazol-4-yl)glycerol 3-phosphate. N-(5'-Phospho-D-1'-ribulosylformimino)-5-amino-1-(5''-phospho-D-ribosyl)-4-imidazolecarboxamide + L-Glutamine <=> D-erythro-1-(Imidazol-4-yl)glycerol 3-phosphate + 1-(5'-Phosphoribosyl)-5-amino-4-imidazolecarboxamide + L-Glutamate (R04558, EC 4.3.2.10). Catalysed by imidazole glycerol-phosphate synthase subunit HisF: hisF (AMRN_0046), wbuZ (AMRN_0888); imidazole glycerol-phosphate synthase subunit HisH: hisH (AMRN_0610), wbuY (AMRN_0887).
(6) D-erythro-1-(Imidazol-4-yl)glycerol 3-phosphate <=> 3-(Imidazol-4-yl)-2-oxopropyl phosphate. D-erythro-1-(Imidazol-4-yl)glycerol 3-phosphate <=> 3-(Imidazol-4-yl)-2-oxopropyl phosphate + H2O (R03457, EC 4.2.1.19). Catalysed by imidazoleglycerol-phosphate dehydratase: hisB (AMRN_1648).
(7) 3-(Imidazol-4-yl)-2-oxopropyl phosphate <=> L-Histidinol phosphate. L-Histidinol phosphate + 2-Oxoglutarate <=> 3-(Imidazol-4-yl)-2-oxopropyl phosphate + L-Glutamate (R03243, EC 2.6.1.9). Catalysed by histidinol-phosphate aminotransferase: hisC (AMRN_0307).
(8) L-Histidinol phosphate <=> L-Histidinol. L-Histidinol phosphate + H2O <=> L-Histidinol + Orthophosphate (R03013, EC 3.1.3.15). Catalysed by histidinol-phosphatase (PHP family): hisJ (AMRN_2341).
(9) L-Histidinol <=> L-Histidinal. L-Histidinol + NAD+ <=> L-Histidinal + NADH + H+ (R03012, EC 1.1.1.23). Catalysed by histidinol dehydrogenase: hisD (AMRN_0507).
(10) L-Histidinal <=> L-Histidine. L-Histidinal + H2O + NAD+ <=> L-Histidine + NADH + H+ (R01163, EC 1.1.1.23). Catalysed by histidinol dehydrogenase: hisD.

Heme biosynthesis, plants and bacteria, glutamate => heme (module M00121, complete in this genome)
(1) L-Glutamate <=> L-Glutamyl-tRNA(Glu). tRNA(Glu) + L-Glutamate + ATP <=> L-Glutamyl-tRNA(Glu) + Diphosphate + AMP (R05578, EC 6.1.1.17). Catalysed by glutamyl-tRNA synthetase: gltX2 (AMRN_0042), gltX1 (AMRN_1375).
(2) L-Glutamyl-tRNA(Glu) <=> (S)-4-Amino-5-oxopentanoate. L-Glutamyl-tRNA(Glu) + NADPH + H+ <=> (S)-4-Amino-5-oxopentanoate + tRNA(Glu) + NADP+ (R04109, EC 1.2.1.70). Catalysed by glutamyl-tRNA reductase: hemA (AMRN_0510).
(3) (S)-4-Amino-5-oxopentanoate <=> 5-Aminolevulinate. 5-Aminolevulinate <=> (S)-4-Amino-5-oxopentanoate (R02272, EC 5.4.3.8). Catalysed by glutamate-1-semialdehyde 2,1-aminomutase: hemL (AMRN_1132).
(4) 5-Aminolevulinate <=> Porphobilinogen. 2 5-Aminolevulinate <=> Porphobilinogen + 2 H2O (R00036, EC 4.2.1.24). Catalysed by porphobilinogen synthase: hemB (AMRN_1348).
(5) Porphobilinogen <=> Hydroxymethylbilane. 4 Porphobilinogen + H2O <=> Hydroxymethylbilane + 4 Ammonia (R00084, EC 2.5.1.61). Catalysed by hydroxymethylbilane synthase: hemC (AMRN_2426).
(6) Hydroxymethylbilane <=> Uroporphyrinogen III. Hydroxymethylbilane <=> Uroporphyrinogen III + H2O (R03165, EC 4.2.1.75). Catalysed by uroporphyrinogen-III synthase: hemD (AMRN_1439).
(7) Uroporphyrinogen III <=> Coproporphyrinogen III. Uroporphyrinogen III <=> Coproporphyrinogen III + 4 CO2 (R03197, EC 4.1.1.37). Catalysed by uroporphyrinogen decarboxylase: hemE (AMRN_1896).
(8) Coproporphyrinogen III <=> Protoporphyrinogen IX. Coproporphyrinogen III + 2 S-Adenosyl-L-methionine <=> Protoporphyrinogen IX + 2 CO2 + 2 L-Methionine + 2 5'-Deoxyadenosine (R06895, EC 1.3.98.3). Catalysed by oxygen-independent coproporphyrinogen III oxidase: hemN1 (AMRN_1338).
(9) Protoporphyrinogen IX => Protoporphyrin. Protoporphyrinogen IX + 3 Quinone <=> Protoporphyrin + 3 Hydroquinone (R09489, EC 1.3.5.3). Catalysed by menaquinone-dependent protoporphyrinogen oxidase: hemG (AMRN_2100). Alternatively: Protoporphyrinogen IX + 3 Acceptor <=> Protoporphyrin + 3 Reduced acceptor (R12605, EC 1.3.99.-). Catalysed by protoporphyrinogen IX oxidase: AMRN_0052.
(10) Protoporphyrin <=> Heme. Protoporphyrin + Fe2+ <=> Heme + 2 H+ (R00310, EC 4.98.1.1). Catalysed by protoporphyrin/coproporphyrin ferrochelatase: hemH1 (AMRN_0673), hemH2 (AMRN_2124).

Shikimate pathway, phosphoenolpyruvate + erythrose-4P => chorismate (module M00022, complete in this genome)
(1) Phosphoenolpyruvate + D-Erythrose 4-phosphate <=> 2-Dehydro-3-deoxy-D-arabino-heptonate 7-phosphate. Phosphoenolpyruvate + D-Erythrose 4-phosphate + H2O <=> 2-Dehydro-3-deoxy-D-arabino-heptonate 7-phosphate + Orthophosphate (R01826, EC 2.5.1.54). Catalysed by 3-deoxy-7-phosphoheptulonate synthase: aroG (AMRN_2509).
(2) 2-Dehydro-3-deoxy-D-arabino-heptonate 7-phosphate <=> 3-Dehydroquinate. 2-Dehydro-3-deoxy-D-arabino-heptonate 7-phosphate <=> 3-Dehydroquinate + Orthophosphate (R03083, EC 4.2.3.4). Catalysed by 3-dehydroquinate synthase: aroB (AMRN_1206).
(3) 3-Dehydroquinate <=> 3-Dehydroshikimate. 3-Dehydroquinate <=> 3-Dehydroshikimate + H2O (R03084, EC 4.2.1.10). Catalysed by 3-dehydroquinate dehydratase II: aroD (AMRN_0621).
(4) 3-Dehydroshikimate <=> Shikimate. Shikimate + NADP+ <=> 3-Dehydroshikimate + NADPH + H+ (R02413, EC 1.1.1.25). Catalysed by shikimate dehydrogenase: aroE (AMRN_1525).
(5) Shikimate <=> Shikimate 3-phosphate. ATP + Shikimate <=> ADP + Shikimate 3-phosphate (R02412, EC 2.7.1.71). Catalysed by shikimate kinase: aroK (AMRN_0506).
(6) Shikimate 3-phosphate <=> 5-O-(1-Carboxyvinyl)-3-phosphoshikimate. Phosphoenolpyruvate + Shikimate 3-phosphate <=> Orthophosphate + 5-O-(1-Carboxyvinyl)-3-phosphoshikimate (R03460, EC 2.5.1.19). Catalysed by 3-phosphoshikimate 1-carboxyvinyltransferase: aroA (AMRN_0375).
(7) 5-O-(1-Carboxyvinyl)-3-phosphoshikimate <=> Chorismate. 5-O-(1-Carboxyvinyl)-3-phosphoshikimate <=> Chorismate + Orthophosphate (R01714, EC 4.2.3.5). Catalysed by chorismate synthase: aroC (AMRN_2061).

Tryptophan biosynthesis, chorismate => tryptophan (module M00023, complete in this genome)
(1) Chorismate <=> Anthranilate. Chorismate + Ammonia <=> Anthranilate + Pyruvate + H2O (R00985, EC 4.1.3.27). Catalysed by anthranilate synthase component I: trpE (AMRN_0854); anthranilate synthase component II: trpG (AMRN_2359). Alternatively: Chorismate + L-Glutamine <=> Anthranilate + Pyruvate + L-Glutamate (R00986, EC 4.1.3.27). Catalysed by anthranilate synthase component I: trpE; anthranilate synthase component II: trpG.
(2) Anthranilate <=> N-(5-Phospho-D-ribosyl)anthranilate. N-(5-Phospho-D-ribosyl)anthranilate + Diphosphate <=> Anthranilate + 5-Phospho-alpha-D-ribose 1-diphosphate (R01073, EC 2.4.2.18). Catalysed by anthranilate phosphoribosyltransferase: trpD (AMRN_1324).
(3) N-(5-Phospho-D-ribosyl)anthranilate <=> 1-(2-Carboxyphenylamino)-1-deoxy-D-ribulose 5-phosphate (R03509, EC 5.3.1.24). Catalysed by phosphoribosylanthranilate isomerase: trpF (AMRN_1837).
(4) 1-(2-Carboxyphenylamino)-1-deoxy-D-ribulose 5-phosphate <=> Indoleglycerol phosphate. 1-(2-Carboxyphenylamino)-1-deoxy-D-ribulose 5-phosphate <=> Indoleglycerol phosphate + CO2 + H2O (R03508, EC 4.1.1.48). Catalysed by indole-3-glycerol phosphate synthase: trpC (AMRN_1825).
(5) Indoleglycerol phosphate <=> L-Tryptophan. L-Serine + Indoleglycerol phosphate <=> L-Tryptophan + D-Glyceraldehyde 3-phosphate + H2O (R02722, EC 4.2.1.20). Catalysed by tryptophan synthase alpha chain: trpA (AMRN_2220); tryptophan synthase beta chain: trpB1 (AMRN_0873), trpB2 (AMRN_1300).

Threonine biosynthesis, aspartate => homoserine => threonine (module M00018, complete in this genome)
(1) L-Aspartate <=> 4-Phospho-L-aspartate. ATP + L-Aspartate <=> ADP + 4-Phospho-L-aspartate (R00480, EC 2.7.2.4). Catalysed by aspartate kinase: lysC (AMRN_1383), AMRN_1580.
(2) 4-Phospho-L-aspartate <=> L-Aspartate 4-semialdehyde. L-Aspartate 4-semialdehyde + Orthophosphate + NADP+ <=> 4-Phospho-L-aspartate + NADPH + H+ (R02291, EC 1.2.1.11). Catalysed by aspartate-semialdehyde dehydrogenase: asd (AMRN_1898).
(3) L-Aspartate 4-semialdehyde <=> L-Homoserine. L-Homoserine + NAD+ <=> L-Aspartate 4-semialdehyde + NADH + H+ (R01773, EC 1.1.1.3). Catalysed by homoserine dehydrogenase: hom (AMRN_0111). Alternatively: L-Homoserine + NADP+ <=> L-Aspartate 4-semialdehyde + NADPH + H+ (R01775, EC 1.1.1.3). Catalysed by homoserine dehydrogenase: hom.
(4) L-Homoserine <=> O-Phospho-L-homoserine. ATP + L-Homoserine <=> ADP + O-Phospho-L-homoserine (R01771, EC 2.7.1.39). Catalysed by homoserine kinase: thrB (AMRN_0353); homoserine kinase type II: AMRN_1493.
(5) O-Phospho-L-homoserine <=> L-Threonine. O-Phospho-L-homoserine + H2O <=> L-Threonine + Orthophosphate (R01466, EC 4.2.3.1). Catalysed by threonine synthase: thrC (AMRN_0393), AMRN_1195.

Pantothenate biosynthesis, valine/L-aspartate => pantothenate (module M00119, complete in this genome)
(1) L-Valine <=> 3-Methyl-2-oxobutanoic acid. Reaction R01214 (ilvE), as in step 5 of module M00019.
(2) 3-Methyl-2-oxobutanoic acid <=> 2-Dehydropantoate. 5,10-Methylenetetrahydrofolate + 3-Methyl-2-oxobutanoic acid + H2O <=> Tetrahydrofolate + 2-Dehydropantoate (R01226, EC 2.1.2.11). Catalysed by 3-methyl-2-oxobutanoate hydroxymethyltransferase: panB (AMRN_2221).
(3) 2-Dehydropantoate <=> (R)-Pantoate. (R)-Pantoate + NADP+ <=> 2-Dehydropantoate + NADPH + H+ (R02472, EC 1.1.1.169). Catalysed by 2-dehydropantoate 2-reductase: panE (AMRN_0312).
(4) New starting compound: L-Aspartate <=> beta-Alanine. L-Aspartate <=> beta-Alanine + CO2 (R00489, EC 4.1.1.11). Catalysed by aspartate 1-decarboxylase: panD (AMRN_0569), AMRN_2728.
(5) (R)-Pantoate + beta-Alanine <=> Pantothenate. ATP + (R)-Pantoate + beta-Alanine <=> AMP + Diphosphate + Pantothenate (R02473, EC 6.3.2.1). Catalysed by pantoate--beta-alanine ligase: panC (AMRN_2517).

Leucine biosynthesis, 2-oxoisovalerate => 2-oxoisocaproate (module M00432, complete in this genome)
(1) 3-Methyl-2-oxobutanoic acid + Acetyl-CoA <=> alpha-Isopropylmalate. alpha-Isopropylmalate + CoA <=> Acetyl-CoA + 3-Methyl-2-oxobutanoic acid + H2O (R01213, EC 2.3.3.13). Catalysed by 2-isopropylmalate synthase: leuA (AMRN_0594).
(2) alpha-Isopropylmalate <=> (2R,3S)-3-Isopropylmalate. alpha-Isopropylmalate <=> 2-Isopropylmaleate + H2O (R03968, EC 4.2.1.33). Catalysed by 3-isopropylmalate/(R)-2-methylmalate dehydratase large subunit: leuC (AMRN_0236); 3-isopropylmalate/(R)-2-methylmalate dehydratase small subunit: leuD (AMRN_1137). Then: (2R,3S)-3-Isopropylmalate <=> 2-Isopropylmaleate + H2O (R04001, EC 4.2.1.33). Catalysed by 3-isopropylmalate/(R)-2-methylmalate dehydratase large subunit: leuC; 3-isopropylmalate/(R)-2-methylmalate dehydratase small subunit: leuD.
(3) (2R,3S)-3-Isopropylmalate => 4-Methyl-2-oxopentanoate. (2R,3S)-3-Isopropylmalate + NAD+ <=> (2S)-2-Isopropyl-3-oxosuccinate + NADH + H+ (R04426, EC 1.1.1.85). Catalysed by 3-isopropylmalate dehydrogenase: leuB (AMRN_1138). Then: 4-Methyl-2-oxopentanoate + CO2 <=> (2S)-2-Isopropyl-3-oxosuccinate (R01652). Non-enzymatic.

Cysteine biosynthesis, serine => cysteine (module M00021, complete in this genome)
(1) L-Serine <=> O-Acetyl-L-serine. L-Serine + Acetyl-CoA <=> O-Acetyl-L-serine + CoA (R00586, EC 2.3.1.30). Catalysed by serine O-acetyltransferase: cysE (AMRN_1662).
(2) O-Acetyl-L-serine + Hydrogen sulfide <=> L-Cysteine. O-Acetyl-L-serine + Hydrogen sulfide <=> L-Cysteine + Acetate (R00897, EC 2.5.1.47). Catalysed by cysteine synthase: cysK (AMRN_2792).

Riboflavin biosynthesis, plants and bacteria, GTP => riboflavin/FMN/FAD (module M00125, partly present)
(1) GTP <=> 2,5-Diamino-6-(5-phospho-D-ribosylamino)pyrimidin-4(3H)-one. GTP + 4 H2O <=> Formate + 2,5-Diamino-6-(5-phospho-D-ribosylamino)pyrimidin-4(3H)-one + 2 Orthophosphate (R00425, EC 3.5.4.25). Catalysed by GTP cyclohydrolase II: ribA1 (AMRN_1349), ribA2 (AMRN_2018), ribA3 (AMRN_2732); 3,4-dihydroxy 2-butanone 4-phosphate synthase / GTP cyclohydrolase II: ribAB (AMRN_1361).
(2) 2,5-Diamino-6-(5-phospho-D-ribosylamino)pyrimidin-4(3H)-one <=> 5-Amino-6-(5'-phosphoribosylamino)uracil. 2,5-Diamino-6-(5-phospho-D-ribosylamino)pyrimidin-4(3H)-one + H2O <=> 5-Amino-6-(5'-phosphoribosylamino)uracil + Ammonia (R03459, EC 3.5.4.26). Catalysed by diaminohydroxyphosphoribosylaminopyrimidine deaminase / 5-amino-6-(5-phosphoribosylamino)uracil reductase: ribD (AMRN_0358).
(3) 5-Amino-6-(5'-phosphoribosylamino)uracil <=> 5-Amino-6-(5'-phospho-D-ribitylamino)uracil. 5-Amino-6-(5'-phospho-D-ribitylamino)uracil + NADP+ <=> 5-Amino-6-(5'-phosphoribosylamino)uracil + NADPH + H+ (R03458, EC 1.1.1.193). Catalysed by diaminohydroxyphosphoribosylaminopyrimidine deaminase / 5-amino-6-(5-phosphoribosylamino)uracil reductase: ribD.
(4) 5-Amino-6-(5'-phospho-D-ribitylamino)uracil <=> 5-Amino-6-(1-D-ribitylamino)uracil. Reaction R07280. No gene is listed for this step.
(5) New starting compound: D-Ribulose 5-phosphate <=> L-3,4-Dihydroxybutan-2-one 4-phosphate. D-Ribulose 5-phosphate <=> L-3,4-Dihydroxybutan-2-one 4-phosphate + Formate (R07281, EC 4.1.99.12). Catalysed by 3,4-dihydroxy 2-butanone 4-phosphate synthase: ribB (AMRN_2098); 3,4-dihydroxy 2-butanone 4-phosphate synthase / GTP cyclohydrolase II: ribAB.
(6) 5-Amino-6-(1-D-ribitylamino)uracil + L-3,4-Dihydroxybutan-2-one 4-phosphate <=> 6,7-Dimethyl-8-(D-ribityl)lumazine. 5-Amino-6-(1-D-ribitylamino)uracil + L-3,4-Dihydroxybutan-2-one 4-phosphate <=> 6,7-Dimethyl-8-(D-ribityl)lumazine + 2 H2O + Orthophosphate (R04457, EC 2.5.1.78). Catalysed by 6,7-dimethyl-8-ribityllumazine synthase: ribH (AMRN_0190).
(7) 6,7-Dimethyl-8-(D-ribityl)lumazine <=> Riboflavin. 2 6,7-Dimethyl-8-(D-ribityl)lumazine <=> Riboflavin + 5-Amino-6-(1-D-ribitylamino)uracil (R00066, EC 2.5.1.9). Catalysed by riboflavin synthase: ribE (AMRN_2719).
(8) Riboflavin <=> FMN. ATP + Riboflavin <=> ADP + FMN (R00549, EC 2.7.1.26). Catalysed by riboflavin kinase / FMN adenylyltransferase: ribF (AMRN_0178).
(9) FMN <=> FAD. ATP + FMN <=> Diphosphate + FAD (R00161, EC 2.7.7.2). Catalysed by riboflavin kinase / FMN adenylyltransferase: ribF.

C5 isoprenoid biosynthesis, non-mevalonate pathway (module M00096, partly present)
(1) D-Glyceraldehyde 3-phosphate + Pyruvate <=> 1-Deoxy-D-xylulose 5-phosphate. Pyruvate + D-Glyceraldehyde 3-phosphate <=> 1-Deoxy-D-xylulose 5-phosphate + CO2 (R05636, EC 2.2.1.7). Catalysed by 1-deoxy-D-xylulose-5-phosphate synthase: dxs (AMRN_0308).
(2) 1-Deoxy-D-xylulose 5-phosphate <=> 2-C-Methyl-D-erythritol 4-phosphate. 2-C-Methyl-D-erythritol 4-phosphate + NADP+ <=> 1-Deoxy-D-xylulose 5-phosphate + NADPH + H+ (R05688, EC 1.1.1.267). Catalysed by 1-deoxy-D-xylulose-5-phosphate reductoisomerase: dxr (AMRN_0255).
(3) 2-C-Methyl-D-erythritol 4-phosphate <=> 4-(Cytidine 5'-diphospho)-2-C-methyl-D-erythritol. 2-C-Methyl-D-erythritol 4-phosphate + CTP <=> 4-(Cytidine 5'-diphospho)-2-C-methyl-D-erythritol + Diphosphate (R05633, EC 2.7.7.60). Catalysed by 2-C-methyl-D-erythritol 4-phosphate cytidylyltransferase / 2-C-methyl-D-erythritol 2,4-cyclodiphosphate synthase: ispDF (AMRN_0156).
(4) 4-(Cytidine 5'-diphospho)-2-C-methyl-D-erythritol <=> 2-Phospho-4-(cytidine 5'-diphospho)-2-C-methyl-D-erythritol. 4-(Cytidine 5'-diphospho)-2-C-methyl-D-erythritol + ATP <=> 2-Phospho-4-(cytidine 5'-diphospho)-2-C-methyl-D-erythritol + ADP (R05634, EC 2.7.1.148). Catalysed by 4-diphosphocytidyl-2-C-methyl-D-erythritol kinase: ispE (AMRN_0330).
(5) 2-Phospho-4-(cytidine 5'-diphospho)-2-C-methyl-D-erythritol <=> 2-C-Methyl-D-erythritol 2,4-cyclodiphosphate. 2-Phospho-4-(cytidine 5'-diphospho)-2-C-methyl-D-erythritol <=> 2-C-Methyl-D-erythritol 2,4-cyclodiphosphate + CMP (R05637, EC 4.6.1.12). Catalysed by 2-C-methyl-D-erythritol 4-phosphate cytidylyltransferase / 2-C-methyl-D-erythritol 2,4-cyclodiphosphate synthase: ispDF.
(6) 2-C-Methyl-D-erythritol 2,4-cyclodiphosphate <=> 1-Hydroxy-2-methyl-2-butenyl 4-diphosphate. 2-C-Methyl-D-erythritol 2,4-cyclodiphosphate + 2 Reduced ferredoxin <=> 1-Hydroxy-2-methyl-2-butenyl 4-diphosphate + H2O + 2 Oxidized ferredoxin (R08689, EC 1.17.7.1). Catalysed by (E)-4-hydroxy-3-methylbut-2-enyl-diphosphate synthase: ispG (AMRN_0860). Alternatively: 1-Hydroxy-2-methyl-2-butenyl 4-diphosphate + H2O + Oxidized flavodoxin <=> 2-C-Methyl-D-erythritol 2,4-cyclodiphosphate + Reduced flavodoxin (R10859, EC 1.17.7.3). Catalysed by (E)-4-hydroxy-3-methylbut-2-enyl-diphosphate synthase: ispG.
(7) 1-Hydroxy-2-methyl-2-butenyl 4-diphosphate <=> Isopentenyl diphosphate. 1-Hydroxy-2-methyl-2-butenyl 4-diphosphate + 2 Reduced ferredoxin + 2 H+ <=> Isopentenyl diphosphate + 2 Oxidized ferredoxin + H2O (R05884, EC 1.17.7.4). Catalysed by 4-hydroxy-3-methylbut-2-en-1-yl diphosphate reductase: ispH (AMRN_0374).
(8) Isopentenyl diphosphate <=> Dimethylallyl diphosphate. Reaction R01123. No gene is listed for this step.

Lysine biosynthesis, DAP aminotransferase pathway, aspartate => lysine (module M00527, partly present)
(1) L-Aspartate <=> 4-Phospho-L-aspartate. Reaction R00480 (lysC, AMRN_1580), as in step 1 of module M00018.
(2) 4-Phospho-L-aspartate <=> L-Aspartate 4-semialdehyde. Reaction R02291 (asd), as in step 2 of module M00018.
(3) L-Aspartate 4-semialdehyde <=> (2S,4S)-4-Hydroxy-2,3,4,5-tetrahydrodipicolinate. L-Aspartate 4-semialdehyde + Pyruvate <=> (2S,4S)-4-Hydroxy-2,3,4,5-tetrahydrodipicolinate + H2O (R10147, EC 4.3.3.7). Catalysed by 4-hydroxy-tetrahydrodipicolinate synthase: dapA (AMRN_1808).
(4) (2S,4S)-4-Hydroxy-2,3,4,5-tetrahydrodipicolinate <=> 2,3,4,5-Tetrahydrodipicolinate. 2,3,4,5-Tetrahydrodipicolinate + NAD+ + H2O <=> (2S,4S)-4-Hydroxy-2,3,4,5-tetrahydrodipicolinate + NADH + H+ (R04198, EC 1.17.1.8). Catalysed by 4-hydroxy-tetrahydrodipicolinate reductase: dapB (AMRN_0324). Alternatively: 2,3,4,5-Tetrahydrodipicolinate + NADP+ + H2O <=> (2S,4S)-4-Hydroxy-2,3,4,5-tetrahydrodipicolinate + NADPH + H+ (R04199, EC 1.17.1.8). Catalysed by 4-hydroxy-tetrahydrodipicolinate reductase: dapB.
(5) 2,3,4,5-Tetrahydrodipicolinate <=> LL-2,6-Diaminoheptanedioate. Reaction R07613. No gene is listed for this step.
(6) LL-2,6-Diaminoheptanedioate <=> meso-2,6-Diaminoheptanedioate (R02735, EC 5.1.1.7). Catalysed by diaminopimelate epimerase: dapF (AMRN_0140).
(7) meso-2,6-Diaminoheptanedioate <=> L-Lysine. meso-2,6-Diaminoheptanedioate <=> L-Lysine + CO2 (R00451, EC 4.1.1.20). Catalysed by diaminopimelate decarboxylase: lysA (AMRN_0304).

Siroheme biosynthesis, glutamyl-tRNA => siroheme (module M00846, partly present)
(1) L-Glutamyl-tRNA(Glu) <=> (S)-4-Amino-5-oxopentanoate. Reaction R04109 (hemA), as in step 2 of module M00121.
(2) (S)-4-Amino-5-oxopentanoate <=> 5-Aminolevulinate. Reaction R02272 (hemL), as in step 3 of module M00121.
(3) 5-Aminolevulinate <=> Porphobilinogen. Reaction R00036 (hemB), as in step 4 of module M00121.
(4) Porphobilinogen <=> Hydroxymethylbilane. Reaction R00084 (hemC), as in step 5 of module M00121.
(5) Hydroxymethylbilane <=> Uroporphyrinogen III. Reaction R03165 (hemD), as in step 6 of module M00121.
(6) Uroporphyrinogen III <=> Precorrin 2. 2 S-Adenosyl-L-methionine + Uroporphyrinogen III <=> 2 S-Adenosyl-L-homocysteine + Precorrin 2 (R03194, EC 2.1.1.107). Catalysed by uroporphyrin-III C-methyltransferase: cysG (AMRN_1114).
(7) Precorrin 2 <=> Sirohydrochlorin. Precorrin 2 + NAD+ <=> Sirohydrochlorin + NADH + H+ (R03947, EC 1.3.1.76). Catalysed by precorrin-2 dehydrogenase: AMRN_0476.
(8) Sirohydrochlorin <=> Siroheme. Reaction R02864. No gene is listed for this step.

Ornithine-ammonia cycle (module M00978, partly present)
(1) Ammonia <=> L-Glutamine. ATP + L-Glutamate + Ammonia <=> ADP + Orthophosphate + L-Glutamine (R00253, EC 6.3.1.2). Catalysed by glutamine synthetase: glnA (AMRN_2340).
(2) L-Glutamine <=> Carbamoyl phosphate. 2 ATP + L-Glutamine + HCO3- + H2O <=> 2 ADP + Orthophosphate + L-Glutamate + Carbamoyl phosphate (R00575, EC 6.3.5.5). Catalysed by carbamoyl-phosphate synthase large subunit: carB (AMRN_1176); carbamoyl-phosphate synthase small subunit: carA (AMRN_0153).
(3) Carbamoyl phosphate <=> L-Citrulline. Carbamoyl phosphate + L-Ornithine <=> Orthophosphate + L-Citrulline (R01398, EC 2.1.3.3). Catalysed by ornithine carbamoyltransferase: argF (AMRN_1339).
(4) L-Citrulline <=> N-(L-Arginino)succinate. ATP + L-Citrulline + L-Aspartate <=> AMP + Diphosphate + N-(L-Arginino)succinate (R01954, EC 6.3.4.5). Catalysed by argininosuccinate synthase: argG (AMRN_1322).
(5) N-(L-Arginino)succinate <=> L-Arginine. N-(L-Arginino)succinate <=> Fumarate + L-Arginine (R01086, EC 4.3.2.1). Catalysed by argininosuccinate lyase: argH (AMRN_0821).
(6) L-Arginine <=> CO2 + Ammonia. Reaction R13308. No gene is listed for this step.

Glyoxylate cycle (module M00012, partly present)
(1) Acetyl-CoA + Oxaloacetate <=> Citrate. Citrate + CoA <=> Acetyl-CoA + H2O + Oxaloacetate (R00351, EC 2.3.3.1, 2.3.3.5). Catalysed by citrate synthase: gltA (AMRN_2371); 2-methylcitrate synthase: prpC (AMRN_2422).
(2) Citrate <=> cis-Aconitate. Citrate <=> cis-Aconitate + H2O (R01325, EC 4.2.1.3). Catalysed by aconitate hydratase 2 / 2-methylisocitrate dehydratase: acnB (AMRN_1092).
(3) cis-Aconitate <=> Isocitrate. Isocitrate <=> cis-Aconitate + H2O (R01900, EC 4.2.1.3). Catalysed by aconitate hydratase 2 / 2-methylisocitrate dehydratase: acnB.
(4) Isocitrate <=> Glyoxylate. Reaction R00479. No gene is listed for this step.
(5) Acetyl-CoA + Glyoxylate => (S)-Malate. Reaction R00472 or R00473 then R10612. No gene is listed for this step.
(6) (S)-Malate <=> Oxaloacetate. (S)-Malate + NAD+ <=> Oxaloacetate + NADH + H+ (R00342, EC 1.1.1.37). Catalysed by malate dehydrogenase: mdh (AMRN_1752).

C10-C20 isoprenoid biosynthesis, bacteria (module M00364, partly present)
(1) Dimethylallyl diphosphate + Isopentenyl diphosphate <=> Geranyl diphosphate. Dimethylallyl diphosphate + Isopentenyl diphosphate <=> Diphosphate + Geranyl diphosphate (R01658, EC 2.5.1.1). Catalysed by geranylgeranyl diphosphate synthase, type II: ispA (AMRN_0571).
(2) Geranyl diphosphate + Isopentenyl diphosphate <=> trans,trans-Farnesyl diphosphate. Geranyl diphosphate + Isopentenyl diphosphate <=> Diphosphate + trans,trans-Farnesyl diphosphate (R02003, EC 2.5.1.10). Catalysed by geranylgeranyl diphosphate synthase, type II: ispA.
(3) trans,trans-Farnesyl diphosphate + Isopentenyl diphosphate <=> Geranylgeranyl diphosphate. trans,trans-Farnesyl diphosphate + Isopentenyl diphosphate <=> Diphosphate + Geranylgeranyl diphosphate (R02061, EC 2.5.1.29). Catalysed by geranylgeranyl diphosphate synthase, type II: ispA.

Further reactions
* trans-Anhydromevalonate 5-phosphate <=> Isopentenyl phosphate. trans-Anhydromevalonate 5-phosphate <=> Isopentenyl phosphate + CO2 (R12895, EC 4.1.1.126). Catalysed by flavin prenyltransferase: ubiX (AMRN_1657).
* 2-Phosphoglycolate <=> Glycolate. 2-Phosphoglycolate + H2O <=> Glycolate + Orthophosphate (R01334, EC 3.1.3.18). Catalysed by phosphoglycolate phosphatase: AMRN_0212, AMRN_1511, gph (AMRN_2782).
* Glycolate + Oxygen <=> Glyoxylate + Hydrogen peroxide (R00475, EC 1.1.3.15). Catalysed by glycolate dehydrogenase FAD-linked subunit: AMRN_0174; glycolate dehydrogenase iron-sulfur subunit: AMRN_1337.
* Hydrogen peroxide <=> Oxygen. 2 Hydrogen peroxide <=> Oxygen + 2 H2O (R00009, EC 1.11.1.6). Catalysed by catalase: katA (AMRN_0493).
* Glyoxylate + L-Glutamate <=> 2-Oxoglutarate + Glycine. Glycine + 2-Oxoglutarate <=> Glyoxylate + L-Glutamate (R00372, EC 2.6.1.-). Catalysed by 2-aminoadipate transaminase: AMRN_1873.
* Glycine <=> L-Serine. 5,10-Methylenetetrahydrofolate + Glycine + H2O <=> Tetrahydrofolate + L-Serine (R00945, EC 2.1.2.1). Catalysed by glycine hydroxymethyltransferase: glyA2 (AMRN_0035), glyA1 (AMRN_0856).
* Glycine <=> Ammonia. Glycine + Tetrahydrofolate + NAD+ <=> 5,10-Methylenetetrahydrofolate + Ammonia + CO2 + NADH + H+ (R01221, EC 1.4.1.27). Catalysed by dihydrolipoyl dehydrogenase: lpdA (AMRN_1747).
* Demethylmenaquinol <=> Menaquinol. Demethylmenaquinol + S-Adenosyl-L-methionine <=> Menaquinol + S-Adenosyl-L-homocysteine (R09736, EC 2.1.1.163). Catalysed by demethylmenaquinone methyltransferase / 2-methoxy-6-polyprenyl-1,4-benzoquinol methylase: ubiE (AMRN_0560).
* 4-Hydroxybenzoate + all-trans-Polyprenyl diphosphate <=> 4-Hydroxy-3-polyprenylbenzoate. all-trans-Polyprenyl diphosphate + 4-Hydroxybenzoate <=> 4-Hydroxy-3-polyprenylbenzoate + Diphosphate (R05000, EC 2.5.1.39). Catalysed by 4-hydroxybenzoate polyprenyltransferase: ubiA (AMRN_0119).
* 4-Hydroxy-3-polyprenylbenzoate <=> 2-Polyprenylphenol. 2-Polyprenylphenol + CO2 <=> 4-Hydroxy-3-polyprenylbenzoate (R04985, EC 4.1.1.98). Catalysed by 4-hydroxy-3-polyprenylbenzoate decarboxylase: menA (AMRN_2364); flavin prenyltransferase: ubiX.
* 2-Methoxy-6-all-trans-polyprenyl-1,4-benzoquinol <=> 5-Methoxy-2-methyl-3-(all-trans-polyprenyl)benzene-1,4-diol. S-Adenosyl-L-methionine + 2-Methoxy-6-all-trans-polyprenyl-1,4-benzoquinol <=> S-Adenosyl-L-homocysteine + 5-Methoxy-2-methyl-3-(all-trans-polyprenyl)benzene-1,4-diol (R09737, EC 2.1.1.201). Catalysed by demethylmenaquinone methyltransferase / 2-methoxy-6-polyprenyl-1,4-benzoquinol methylase: ubiE.
* D-Mannose 6-phosphate <=> D-Mannose 1-phosphate (R01818, EC 5.4.2.8). Catalysed by phosphomannomutase / phosphoglucomutase: AMRN_0028.
* Anthraniloyl-CoA <=> 2-Methylquinolin-4-ol. Anthraniloyl-CoA + 2 Malonyl-CoA <=> 2-Methylquinolin-4-ol + 3 CO2 + 3 CoA (R12049, EC 2.3.1.-). Catalysed by acyl carrier protein: acpP (AMRN_0381).
* Indoleglycerol phosphate <=> Indole. Indoleglycerol phosphate <=> Indole + D-Glyceraldehyde 3-phosphate (R02340, EC 4.2.1.20). Catalysed by tryptophan synthase alpha chain: trpA; tryptophan synthase beta chain: trpB1, trpB2.
* L-Methionine <=> S-Adenosyl-L-methionine. Orthophosphate + Diphosphate + S-Adenosyl-L-methionine <=> ATP + L-Methionine + H2O (R00177, EC 2.5.1.6). Catalysed by S-adenosylmethionine synthetase: metK (AMRN_0581).
* dTDP-4-dehydro-beta-L-rhamnose <=> dTDP-L-rhamnose. dTDP-L-rhamnose + NADP+ <=> dTDP-4-dehydro-beta-L-rhamnose + NADPH + H+ (R02777, EC 1.1.1.133). Catalysed by dTDP-4-dehydrorhamnose reductase: AMRN_2671.
* Chorismate <=> Prephenate (R01715, EC 5.4.99.5). Catalysed by chorismate mutase / prephenate dehydratase: pheA (AMRN_0306).
* Prephenate <=> Phenylpyruvate. Prephenate <=> Phenylpyruvate + H2O + CO2 (R01373, EC 4.2.1.51). Catalysed by chorismate mutase / prephenate dehydratase: pheA.
* Phenylpyruvate <=> L-Phenylalanine. L-Phenylalanine + 2-Oxoglutarate <=> Phenylpyruvate + L-Glutamate (R00694, EC 2.6.1.1, 2.6.1.9). Catalysed by aspartate aminotransferase: aspB (AMRN_1741); histidinol-phosphate aminotransferase: hisC.
* L-Arogenate <=> L-Phenylalanine. L-Arogenate <=> L-Phenylalanine + H2O + CO2 (R00691, EC 4.2.1.51). Catalysed by chorismate mutase / prephenate dehydratase: pheA.
* trans,trans-Farnesyl diphosphate <=> di-trans,poly-cis-Undecaprenyl diphosphate. trans,trans-Farnesyl diphosphate + 8 Isopentenyl diphosphate <=> di-trans,poly-cis-Undecaprenyl diphosphate + 8 Diphosphate (R06447, EC 2.5.1.31). Catalysed by undecaprenyl diphosphate synthase: ispU (AMRN_2640).
